Cardiolipin Biosynthesis CL(i-12:0/i-15:0/a-21:0/i-19:0) (SMP0052117, PW053025)

Organism: Homo sapiens
Category: Disease

Reactions and transport:
1. NADH + Dihydroxyacetone phosphate + Hydrogen Ion => NAD + Glycerol 3-phosphate; catalyst: Glycerol-3-phosphate dehydrogenase [NAD(+)], cytoplasmic (GPD1)
2. Isododecanoyl-CoA + Glycerol 3-phosphate => Coenzyme A + LPA(i-12:0/0:0); catalyst: Glycerol-3-phosphate acyltransferase 1, mitochondrial (GPAM)
3. LPA(i-12:0/0:0) + Isopentadecanoyl-CoA => Coenzyme A + PA(i-12:0/i-15:0); catalyst: 1-acyl-sn-glycerol-3-phosphate acyltransferase epsilon (AGPAT5)
4. Cytidine triphosphate + PA(i-12:0/i-15:0) => Pyrophosphate + CDP-DG(i-12:0/i-15:0); catalyst: Phosphatidate cytidylyltransferase 2 (CDS2); EC 2.7.7.41
5. Glycerol 3-phosphate + CDP-DG(i-12:0/i-15:0) => PGP(i-12:0/i-15:0) + Cytidine monophosphate; catalyst: CDP-diacylglycerol--glycerol-3-phosphate 3-phosphatidyltransferase, mitochondrial (PGS1); EC 2.7.8.5
6. PGP(i-12:0/i-15:0) + Water => PG(i-12:0/i-15:0) + Phosphate; catalyst: Phosphatidylglycerophosphatase and protein-tyrosine phosphatase 1 (PTPMT1)
7. CDP-DG(a-21:0/i-19:0) + PG(i-12:0/i-15:0) => Cytidine monophosphate + CL(i-12:0/i-15:0/a-21:0/i-19:0); catalyst: Cardiolipin synthase (CRLS1)

Linked pathways:
Glycolysis via Dihydroxyacetone phosphate

Proteins:
Phosphatidate cytidylyltransferase 2 (CDS2, O95674); Cardiolipin synthase (CRLS1, Q9UJA2); CDP-diacylglycerol--glycerol-3-phosphate 3-phosphatidyltransferase, mitochondrial (PGS1, Q32NB8); Glycerol-3-phosphate acyltransferase 1, mitochondrial (GPAM, Q9HCL2); Glycerol-3-phosphate dehydrogenase [NAD(+)], cytoplasmic (GPD1, P21695); Phosphatidylglycerophosphatase and protein-tyrosine phosphatase 1 (PTPMT1, Q8WUK0); 1-acyl-sn-glycerol-3-phosphate acyltransferase epsilon (AGPAT5, Q9NUQ2)

Metabolites:
CDP-DG(a-21:0/i-19:0); CDP-DG(i-12:0/i-15:0); CL(i-12:0/i-15:0/a-21:0/i-19:0); Coenzyme A; Cytidine monophosphate; Cytidine triphosphate; Dihydroxyacetone phosphate; Glycerol 3-phosphate; Hydrogen Ion; Isododecanoyl-CoA; Isopentadecanoyl-CoA; LPA(i-12:0/0:0); NAD; NADH; PA(i-12:0/i-15:0); PG(i-12:0/i-15:0); PGP(i-12:0/i-15:0); Phosphate; Pyrophosphate; Water

Description:
Cardiolipin (CL) is an important component of the inner mitochondrial membrane where it constitutes about 20% of the total lipid composition. It is essential for the optimal function of numerous enzymes that are involved in mitochondrial energy metabolism. (Wikipedia) Cardiolipin biosynthesis occurs mainly in the mitochondria, but there also exists an alternative synthesis route for CDP-diacylglycerol that takes place in the endoplasmic reticulum. This second route may supplement this pathway. All membrane-localized enzymes are coloured dark green in the image. First, dihydroxyacetone phosphate (or glycerone phosphate) from glycolysis is used by the cytosolic enzyme glycerol-3-phosphate dehydrogenase [NAD(+)] to synthesize sn-glycerol 3-phosphate. Second, the mitochondrial outer membrane enzyme glycerol-3-phosphate acyltransferase esterifies an acyl-group to the sn-1 position of sn-glycerol 3-phosphate to form 1-acyl-sn-glycerol 3-phosphate (lysophosphatidic acid or LPA). Third, the enzyme 1-acyl-sn-glycerol-3-phosphate acyltransferase converts LPA into phosphatidic acid (PA or 1,2-diacyl-sn-glycerol 3-phosphate) by esterifying an acyl-group to the sn-2 position of the glycerol backbone. PA is then transferred to the inner mitochondrial membrane to continue cardiolipin synthesis. Fourth, magnesium-dependent phosphatidate cytidylyltransferase catalyzes the conversion of PA into CDP-diacylglycerol. Fifth, CDP-diacylglycerol--glycerol-3-phosphate 3-phosphatidyltransferase synthesizes phosphatidylglycerophosphate (PGP). Sixth, phosphatidylglycerophosphatase and protein-tyrosine phosphatase dephosphorylates PGP to form phosphatidylglycerol (PG). Last, cardiolipin synthase catalyzes the synthesis of cardiolipin by transferring a phosphatidyl group from a second CDP-diacylglycerol to PG. It requires a divalent metal cation cofactor. Newly synthesized cardiolipins undergo remodeling, a process carried out by the enzyme tafazzin. A mutated tafazzin gene disrupts this post-synthetic remodeling and causes Barth syndrome (BTHS), an X-linked human disease (PMID: 16973164). BTHS patients seem to lack acyl specificity and consequently, many potential cardiolipin species can exist (PMID: 16226238).

References:
PMID 16678169, PMID 21173190, PMID 22409430, PMID 18238778, PMID 16460752, PMID 24549054, PMID 7772607, PMID 14702039, PMID 17974005